Base excision repair - Rhodopseudomonas palustris DX-1
KEGG pathway rpx03410
Organism: Rhodopseudomonas palustris DX-1 (Prokaryotes > Bacteria > Alphaproteobacteria > Rhodopseudomonas)
The steps and any description are KEGG's general ones. This genome's genes are matched to them by orthology.
Only part of this genome's gene assignments is listed here.
Class: Genetic Information Processing > Replication and repair

Base excision repair (BER) is the predominant DNA damage repair pathway for the processing of small base lesions, derived from oxidation and alkylation damages. BER is normally defined as DNA repair initiated by lesion-specific DNA glycosylases and completed by either of the two sub-pathways: short-patch BER where only one nucleotide is replaced and long-patch BER where 2-13 nucleotides are replaced. Each sub-pathway of BER relies on the formation of protein complexes that assemble at the site of the DNA lesion and facilitate repair in a coordinated fashion. This process of complex formation appears to provide an increase in specificity and efficiency to the BER pathway, thereby facilitating the maintenance of genome integrity by preventing the accumulation of highly toxic repair intermediates.

## Genes
  Rpdx1_0345: exodeoxyribonuclease III Xth [K01142; EC 3.1.11.2]
  Rpdx1_2132: exodeoxyribonuclease III Xth [K01142; EC 3.1.11.2]
  Rpdx1_2642: exodeoxyribonuclease III Xth [K01142; EC 3.1.11.2]
  Rpdx1_1234: DNA-3-methyladenine glycosylase I [K01246; EC 3.2.2.20]
  Rpdx1_4933: HhH-GPD family protein [K01247; EC 3.2.2.21]
  Rpdx1_1837: DNA ligase, NAD-dependent [K01972; EC 6.5.1.2]
  Rpdx1_4899: DNA polymerase I [K02335; EC 2.7.7.7]
  Rpdx1_4687: A/G-specific adenine glycosylase [K03575; EC 3.2.2.31]
  Rpdx1_1514: uracil-DNA glycosylase superfamily protein [K03649; EC 3.2.2.28]
  Rpdx1_2885: DNA-3-methyladenine glycosylase [K03652; EC 3.2.2.21]
  Rpdx1_0086: formamidopyrimidine-DNA glycosylase [K10563; EC 3.2.2.23, 4.2.99.18]
  Rpdx1_0284: endonuclease III [K10773; EC 3.2.2.-, 4.2.99.18]
  Rpdx1_1200: phage SPO1 DNA polymerase-related protein [K21929; EC 3.2.2.27]
  Rpdx1_2817: Uracil-DNA glycosylase superfamily [K21929; EC 3.2.2.27]
  Rpdx1_3730: phage SPO1 DNA polymerase-related protein [K21929; EC 3.2.2.27]
